A KEGG organism pathway
Organism: Allocoleopsis franciscana (Prokaryotes > Bacteria > Cyanobacteriota > Allocoleopsis) (part 3 of 3)
Projected from a reference pathway through KEGG orthologs, so not all of it need apply to this organism.

Further reactions
2-Phospho-D-glycerate <=> 3-Phospho-D-glycerate (R01518, EC 5.4.2.12). Catalysed by 2,3-bisphosphoglycerate-independent phosphoglycerate mutase: Mic7113_0380.
Ammonia <=> L-Glutamine. L-Glutamine + H2O <=> L-Glutamate + Ammonia (R00256, EC 3.5.1.2, 6.3.5.5). Catalysed by glutaminase: Mic7113_3971, Mic7113_6380; carbamoyl-phosphate synthase large subunit: Mic7113_3974; carbamoyl-phosphate synthase small subunit: Mic7113_0596; phosphoribosylformylglycinamidine synthase subunit PurQ / glutaminase: Mic7113_1343.
L-Proline <=> (S)-1-Pyrroline-5-carboxylate. L-Proline + NAD+ <=> (S)-1-Pyrroline-5-carboxylate + NADH + H+ (R01248, EC 1.5.1.2). Catalysed by pyrroline-5-carboxylate reductase: Mic7113_5294.
L-Proline <=> (S)-1-Pyrroline-5-carboxylate. L-Proline + NADP+ <=> (S)-1-Pyrroline-5-carboxylate + NADPH + H+ (R01251, EC 1.5.1.2). Catalysed by pyrroline-5-carboxylate reductase: Mic7113_5294.
L-Proline <=> (S)-1-Pyrroline-5-carboxylate. L-Proline + Quinone <=> (S)-1-Pyrroline-5-carboxylate + Hydroquinone (R01253, EC 1.5.5.2). Catalysed by RHH-type transcriptional regulator, proline utilization regulon repressor / proline dehydrogenase / delta 1-pyrroline-5-carboxylate dehydrogenase: Mic7113_2684.
ATP + Glycerol <=> ADP + sn-Glycerol 3-phosphate (R00847, EC 2.7.1.30). Catalysed by glycerol kinase: Mic7113_5655.
Links 1-Acylglycerol and Glycerol. 1-Acylglycerol + H2O <=> Glycerol + Fatty acid (R01351, EC 3.1.1.23). Catalysed by acylglycerol lipase: Mic7113_2740.
Links D-Glyceraldehyde and D-Glycerate. D-Glyceraldehyde + NAD+ + H2O <=> D-Glycerate + NADH + H+ (R01752, EC 1.2.1.3). Catalysed by aldehyde dehydrogenase (NAD+): Mic7113_1572.
Links Triacylglycerol and 1,2-Diacyl-sn-glycerol. Triacylglycerol + H2O <=> 1,2-Diacyl-sn-glycerol + Fatty acid (R02250, EC 3.1.1.3). Catalysed by triacylglycerol lipase: Mic7113_1538, Mic7113_4614.
Phosphatidate <=> CDP-diacylglycerol. CTP + Phosphatidate <=> Diphosphate + CDP-diacylglycerol (R01799, EC 2.7.7.41). Catalysed by phosphatidate cytidylyltransferase: Mic7113_3949.
Phosphatidate <=> 1-Acyl-sn-glycerol 3-phosphate. Phosphatidate + CoA <=> 1-Acyl-sn-glycerol 3-phosphate + Acyl-CoA (R02241, EC 2.3.1.51). Catalysed by 1-acyl-sn-glycerol-3-phosphate acyltransferase: Mic7113_1599, Mic7113_1875.
1,2-Diacyl-sn-glycerol <=> Phosphatidate. ATP + 1,2-Diacyl-sn-glycerol <=> ADP + Phosphatidate (R02240, EC 2.7.1.107). Catalysed by diacylglycerol kinase (ATP): Mic7113_0755.
Links Triacylglycerol and 1,2-Diacyl-sn-glycerol. Triacylglycerol + CoA <=> 1,2-Diacyl-sn-glycerol + Acyl-CoA (R02251, EC 2.3.1.20). Catalysed by diacylglycerol/phytol O-acyltransferase: Mic7113_4509, Mic7113_4728.
ADP <=> ATP. ATP + NDP <=> ADP + Nucleoside triphosphate (R00331, EC 2.7.4.6). Catalysed by nucleoside-diphosphate kinase: Mic7113_1986.
L-Glutamate 5-semialdehyde <=> L-Glutamyl 5-phosphate. L-Glutamate 5-semialdehyde + Orthophosphate + NADP+ <=> L-Glutamyl 5-phosphate + NADPH + H+ (R03313, EC 1.2.1.41). Catalysed by glutamate-5-semialdehyde dehydrogenase: Mic7113_1888, Mic7113_2716.
N-Acetyl-L-glutamate 5-semialdehyde <=> N-Acetyl-L-glutamate 5-phosphate. N-Acetyl-L-glutamate 5-semialdehyde + Orthophosphate + NADP+ <=> N-Acetyl-L-glutamate 5-phosphate + NADPH + H+ (R03443, EC 1.2.1.38). Catalysed by N-acetyl-gamma-glutamyl-phosphate reductase: Mic7113_6366.
S-Adenosylmethioninamine + Putrescine <=> Spermidine. S-Adenosylmethioninamine + Putrescine <=> 5'-Methylthioadenosine + Spermidine (R01920, EC 2.5.1.16). Catalysed by spermidine synthase: Mic7113_5346, Mic7113_5774.
L-Ornithine <=> L-Proline. L-Ornithine <=> L-Proline + Ammonia (R00671, EC 4.3.1.12). Catalysed by arginine dihydrolase / ornithine cyclodeaminase: Mic7113_4989.
sn-Glycerol 3-phosphate <=> Glycerone phosphate. sn-Glycerol 3-phosphate + NAD+ <=> Glycerone phosphate + NADH + H+ (R00842, EC 1.1.1.94). Catalysed by glycerol-3-phosphate dehydrogenase (NAD(P)+): Mic7113_3492.
sn-Glycerol 3-phosphate <=> Glycerone phosphate. sn-Glycerol 3-phosphate + NADP+ <=> Glycerone phosphate + NADPH + H+ (R00844, EC 1.1.1.94). Catalysed by glycerol-3-phosphate dehydrogenase (NAD(P)+): Mic7113_3492.
sn-Glycerol 3-phosphate <=> 1-Acyl-sn-glycerol 3-phosphate. Acyl phosphate + sn-Glycerol 3-phosphate <=> 1-Acyl-sn-glycerol 3-phosphate + Orthophosphate (R12241, EC 2.3.1.275). Catalysed by acyl phosphate:glycerol-3-phosphate acyltransferase: Mic7113_5295.
D-Ribulose 5-phosphate <=> D-Xylulose 5-phosphate (R01529, EC 5.1.3.1). Catalysed by ribulose-phosphate 3-epimerase: Mic7113_1210.
3-Methoxy-4-hydroxy-5-polyprenylbenzoate <=> 2-Polyprenyl-6-methoxyphenol. 3-Methoxy-4-hydroxy-5-polyprenylbenzoate <=> 2-Polyprenyl-6-methoxyphenol + CO2 (R08772, EC 4.1.1.130). Catalysed by 4-hydroxy-3-methoxy-5-polyprenylbenzoate decarboxylase: Mic7113_0385.
2-Polyprenyl-6-methoxyphenol <=> 2-Polyprenyl-6-methoxy-1,4-benzoquinone. 2-Polyprenyl-6-methoxyphenol + Oxygen <=> 2-Polyprenyl-6-methoxy-1,4-benzoquinone + H2O (R08773, EC 1.14.13.-). Catalysed by 2-octaprenyl-6-methoxyphenol hydroxylase: Mic7113_6239.
D-Fructose 6-phosphate <=> D-Fructose 1,6-bisphosphate. ATP + D-Fructose 6-phosphate <=> ADP + D-Fructose 1,6-bisphosphate (R00756, EC 2.7.1.11). Catalysed by ATP-dependent phosphofructokinase / diphosphate-dependent phosphofructokinase: Mic7113_3078, Mic7113_5218.
D-Fructose 1,6-bisphosphate <=> Glycerone phosphate + D-Glyceraldehyde 3-phosphate (R01068, EC 4.1.2.13). Catalysed by fructose-bisphosphate aldolase, class II: Mic7113_5523; fructose-bisphosphate aldolase, class I: Mic7113_0009.
D-Glyceraldehyde 3-phosphate <=> Glycerone phosphate (R01015, EC 5.3.1.1). Catalysed by triosephosphate isomerase (TIM): Mic7113_2188.
D-Glyceraldehyde 3-phosphate <=> 3-Phospho-D-glyceroyl phosphate. D-Glyceraldehyde 3-phosphate + Orthophosphate + NAD+ <=> 3-Phospho-D-glyceroyl phosphate + NADH + H+ (R01061, EC 1.2.1.12, 1.2.1.59). Catalysed by glyceraldehyde 3-phosphate dehydrogenase (phosphorylating): Mic7113_5594; glyceraldehyde-3-phosphate dehydrogenase (NAD(P)+) (phosphorylating): Mic7113_2091.
D-Glyceraldehyde 3-phosphate <=> 3-Phospho-D-glyceroyl phosphate. D-Glyceraldehyde 3-phosphate + Orthophosphate + NADP+ <=> 3-Phospho-D-glyceroyl phosphate + NADPH + H+ (R01063, EC 1.2.1.59). Catalysed by glyceraldehyde-3-phosphate dehydrogenase (NAD(P)+) (phosphorylating): Mic7113_2091.
D-Glyceraldehyde 3-phosphate + D-Fructose 6-phosphate <=> D-Erythrose 4-phosphate + D-Xylulose 5-phosphate. D-Fructose 6-phosphate + D-Glyceraldehyde 3-phosphate <=> D-Erythrose 4-phosphate + D-Xylulose 5-phosphate (R01067, EC 2.2.1.1). Catalysed by transketolase: Mic7113_0360.
D-Glyceraldehyde 3-phosphate + Sedoheptulose 7-phosphate <=> D-Xylulose 5-phosphate + D-Ribose 5-phosphate. Sedoheptulose 7-phosphate + D-Glyceraldehyde 3-phosphate <=> D-Ribose 5-phosphate + D-Xylulose 5-phosphate (R01641, EC 2.2.1.1). Catalysed by transketolase: Mic7113_0360.
D-Ribose 5-phosphate <=> 5-Phospho-alpha-D-ribose 1-diphosphate. ATP + D-Ribose 5-phosphate <=> AMP + 5-Phospho-alpha-D-ribose 1-diphosphate (R01049, EC 2.7.6.1). Catalysed by ribose-phosphate pyrophosphokinase: Mic7113_2851.
D-Ribose 5-phosphate <=> D-Ribulose 5-phosphate (R01056, EC 5.3.1.6). Catalysed by ribose 5-phosphate isomerase A: Mic7113_0054.
D-Glyceraldehyde 3-phosphate + Sedoheptulose 7-phosphate <=> D-Erythrose 4-phosphate + D-Fructose 6-phosphate. Sedoheptulose 7-phosphate + D-Glyceraldehyde 3-phosphate <=> D-Erythrose 4-phosphate + D-Fructose 6-phosphate (R08575, EC 2.2.1.2). Catalysed by transaldolase: Mic7113_1831, Mic7113_5216.
D-Fructose 6-phosphate <=> D-Fructose 1,6-bisphosphate. D-Fructose 1,6-bisphosphate + H2O <=> D-Fructose 6-phosphate + Orthophosphate (R00762, EC 3.1.3.11). Catalysed by fructose-1,6-bisphosphatase I: Mic7113_5217; fructose-1,6-bisphosphatase II / sedoheptulose-1,7-bisphosphatase: Mic7113_5723.
D-Fructose 6-phosphate <=> D-Fructose 1,6-bisphosphate. Diphosphate + D-Fructose 6-phosphate <=> Orthophosphate + D-Fructose 1,6-bisphosphate (R00764, EC 2.7.1.90). Catalysed by ATP-dependent phosphofructokinase / diphosphate-dependent phosphofructokinase: Mic7113_3078, Mic7113_5218.
2-Oxoadipate <=> Glutaryl-CoA. 2-Oxoadipate + CoA + NAD+ <=> Glutaryl-CoA + CO2 + NADH + H+ (R01933, EC 1.2.1.-). Catalysed by dihydrolipoyl dehydrogenase: Mic7113_5694.
Indole <=> L-Tryptophan. L-Serine + Indole <=> L-Tryptophan + H2O (R00674, EC 4.2.1.20). Catalysed by tryptophan synthase alpha chain: Mic7113_0176; tryptophan synthase beta chain: Mic7113_3372.
S-Adenosyl-L-methionine <=> S-Adenosylmethioninamine. S-Adenosyl-L-methionine + H+ <=> S-Adenosylmethioninamine + CO2 (R00178, EC 4.1.1.50). Catalysed by S-adenosylmethionine decarboxylase: Mic7113_2728.
L-Arginine <=> Agmatine. L-Arginine <=> Agmatine + CO2 (R00566, EC 4.1.1.19). Catalysed by arginine decarboxylase: Mic7113_3586.
Agmatine <=> Putrescine. Agmatine + H2O <=> Putrescine + Urea (R01157, EC 3.5.3.11). Catalysed by agmatinase: Mic7113_0049, Mic7113_4680.
Isocitrate <=> Oxalosuccinate. Isocitrate + NADP+ <=> Oxalosuccinate + NADPH + H+ (R01899, EC 1.1.1.42). Catalysed by isocitrate dehydrogenase: Mic7113_4871.
Oxalosuccinate <=> 2-Oxoglutarate. Oxalosuccinate <=> 2-Oxoglutarate + CO2 (R00268, EC 1.1.1.42). Catalysed by isocitrate dehydrogenase: Mic7113_4871.
alpha-D-Glucose 6-phosphate <=> beta-D-Glucose 6-phosphate (R02739, EC 5.3.1.9). Catalysed by glucose-6-phosphate isomerase: Mic7113_3301.
beta-D-Glucose 6-phosphate <=> D-Glucono-1,5-lactone 6-phosphate. beta-D-Glucose 6-phosphate + NADP+ <=> D-Glucono-1,5-lactone 6-phosphate + NADPH + H+ (R02736, EC 1.1.1.363, 1.1.1.49). Catalysed by glucose-6-phosphate 1-dehydrogenase: Mic7113_5215.
D-Glucono-1,5-lactone 6-phosphate <=> 6-Phospho-D-gluconate. D-Glucono-1,5-lactone 6-phosphate + H2O <=> 6-Phospho-D-gluconate (R02035, EC 3.1.1.31). Catalysed by 6-phosphogluconolactonase: Mic7113_1352.
6-Phospho-D-gluconate <=> D-Ribulose 5-phosphate. 6-Phospho-D-gluconate + NADP+ <=> D-Ribulose 5-phosphate + CO2 + NADPH + H+ (R01528, EC 1.1.1.44). Catalysed by 6-phosphogluconate dehydrogenase: Mic7113_3534.
6-Phospho-D-gluconate <=> D-Ribulose 5-phosphate. 6-Phospho-D-gluconate + NAD+ <=> D-Ribulose 5-phosphate + CO2 + NADH + H+ (R10221, EC 1.1.1.343). Catalysed by 6-phosphogluconate dehydrogenase: Mic7113_3534.
beta-D-Glucose 6-phosphate <=> D-Glucono-1,5-lactone 6-phosphate. beta-D-Glucose 6-phosphate + NAD+ <=> D-Glucono-1,5-lactone 6-phosphate + NADH + H+ (R10907, EC 1.1.1.363). Catalysed by glucose-6-phosphate 1-dehydrogenase: Mic7113_5215.
alpha-D-Glucose 6-phosphate <=> beta-D-Fructose 6-phosphate (R02740, EC 5.3.1.9). Catalysed by glucose-6-phosphate isomerase: Mic7113_3301.
alpha-D-Glucose 6-phosphate <=> D-Fructose 6-phosphate (R13199, EC 5.3.1.9). Catalysed by glucose-6-phosphate isomerase: Mic7113_3301.
D-Glucose 6-phosphate <=> D-Glucose. ATP + D-Glucose <=> ADP + D-Glucose 6-phosphate (R00299, EC 2.7.1.2). Catalysed by glucokinase: Mic7113_6250; glucokinase: Mic7113_5046.
D-Glucono-1,5-lactone <=> D-Gluconic acid. D-Glucono-1,5-lactone + H2O <=> D-Gluconic acid (R01519, EC 3.1.1.17). Catalysed by gluconolactonase: Mic7113_0062.
D-Gluconic acid <=> 6-Phospho-D-gluconate. ATP + D-Gluconic acid <=> ADP + 6-Phospho-D-gluconate (R01737, EC 2.7.1.12). Catalysed by gluconokinase: Mic7113_4239.
D-Glucose 6-phosphate <=> D-Fructose 6-phosphate (R00771, EC 5.3.1.9). Catalysed by glucose-6-phosphate isomerase: Mic7113_3301.
1D-myo-Inositol 3-phosphate <=> myo-Inositol. 1D-myo-Inositol 3-phosphate + H2O <=> myo-Inositol + Orthophosphate (R01187, EC 3.1.3.25). Catalysed by myo-inositol-1(or 4)-monophosphatase: Mic7113_0873, Mic7113_2288.
Starch <=> D-Glucose 1-phosphate. Starch + Orthophosphate <=> Amylose + D-Glucose 1-phosphate (R02111, EC 2.4.1.1). Catalysed by glycogen phosphorylase: Mic7113_4177, Mic7113_4529; 4-alpha-glucanotransferase: Mic7113_5438.
Starch <=> Maltose + Dextrin. Starch <=> Dextrin + Maltose (R02112, EC 3.2.1.1, 3.2.1.133). Catalysed by alpha-amylase: Mic7113_1073, Mic7113_4919; cyclomaltodextrinase / maltogenic alpha-amylase / neopullulanase: Mic7113_1111; maltose alpha-D-glucosyltransferase / alpha-amylase: Mic7113_3738, Mic7113_4658.
Maltodextrin <=> Maltose. Maltodextrin + H2O <=> Maltose (R11262, EC 3.2.1.1, 3.2.1.133). Catalysed by alpha-amylase: Mic7113_1073, Mic7113_4919; cyclomaltodextrinase / maltogenic alpha-amylase / neopullulanase: Mic7113_1111; maltose alpha-D-glucosyltransferase / alpha-amylase: Mic7113_3738, Mic7113_4658.
O-Succinyl-L-homoserine <=> Succinate + L-Cystathionine. O-Succinyl-L-homoserine + L-Cysteine <=> L-Cystathionine + Succinate (R03260, EC 2.5.1.48). Catalysed by cystathionine gamma-synthase: Mic7113_3145.
Succinate <=> Succinyl-CoA. ATP + Succinate + CoA <=> ADP + Orthophosphate + Succinyl-CoA (R00405, EC 6.2.1.5). Catalysed by succinyl-CoA synthetase alpha subunit: Mic7113_3963; succinyl-CoA synthetase beta subunit: Mic7113_3964.
Succinate <=> Fumarate. Quinone + Succinate <=> Hydroquinone + Fumarate (R02164, EC 1.3.5.1). Catalysed by succinate dehydrogenase flavoprotein subunit: Mic7113_2670; succinate dehydrogenase iron-sulfur subunit: Mic7113_1925; succinate dehydrogenase cytochrome b subunit: Mic7113_4123.
L-Threonine <=> Glycine. L-Threonine <=> Glycine + Acetaldehyde (R00751, EC 4.1.2.48). Catalysed by threonine aldolase: Mic7113_2972.
L-Threonine <=> 2-Oxobutanoate. L-Threonine <=> 2-Oxobutanoate + Ammonia (R00996, EC 4.3.1.19). Catalysed by threonine dehydratase: Mic7113_4934.
gamma-Carotene <=> Chlorobactene. gamma-Carotene + 2 Acceptor <=> Chlorobactene + 2 Reduced acceptor (R07541, EC 1.3.99.39). Catalysed by carotenoid phi-ring synthase / carotenoid chi-ring synthase: Mic7113_3928.
(2'S)-Deoxymyxol 2'-alpha-L-fucoside <=> (3R,2'S)-Myxol 2'-alpha-L-fucoside (R07556, EC 1.14.13.-). Catalysed by beta-carotene hydroxylase: Mic7113_3686.
Geranyl diphosphate <=> all-trans-Nonaprenyl diphosphate. Geranyl diphosphate + 7 Isopentenyl diphosphate <=> all-trans-Nonaprenyl diphosphate + 7 Diphosphate (R09250, EC 2.5.1.84). Catalysed by all-trans-nonaprenyl-diphosphate synthase: Mic7113_1628.
beta-Carotene <=> Echinenone (R12179). Catalysed by beta-carotene ketolase (CrtO type): Mic7113_2983.
Links Echinenone and 3'-Hydroxyechinenone. Echinenone + 2 Reduced ferredoxin + H+ + Oxygen <=> 3'-Hydroxyechinenone + 2 Oxidized ferredoxin + H2O (R07561, EC 1.14.13.-). Catalysed by beta-carotene hydroxylase: Mic7113_3686.
Echinenone <=> Canthaxanthin (R12180). Catalysed by beta-carotene ketolase (CrtO type): Mic7113_2983.
Penicillin <=> Penicilloic acid. Penicillin + H2O <=> Penicilloic acid (R06363, EC 3.5.2.6). Catalysed by beta-lactamase class A: Mic7113_1814, Mic7113_2642, Mic7113_4296.
Fe-coproporphyrin III <=> Coproporphyrin III. Fe-coproporphyrin III + 2 H+ <=> Coproporphyrin III + Fe2+ (R11329, EC 4.99.1.9). Catalysed by protoporphyrin/coproporphyrin ferrochelatase: Mic7113_1960, Mic7113_5354.
Aminofructose 6-phosphate <=> Iminoerythrose 4-phosphate. Aminofructose 6-phosphate + D-Ribose 5-phosphate <=> Iminoerythrose 4-phosphate + Sedoheptulose 7-phosphate (R06590, EC 2.2.1.1). Catalysed by transketolase: Mic7113_0360.
AMP <=> ADP. ATP + AMP <=> 2 ADP (R00127, EC 2.7.4.3). Catalysed by adenylate kinase: Mic7113_4606, Mic7113_6336.
IMP <=> 1-(5'-Phosphoribosyl)-5-formamido-4-imidazolecarboxamide. IMP + H2O <=> 1-(5'-Phosphoribosyl)-5-formamido-4-imidazolecarboxamide (R01127, EC 3.5.4.10). Catalysed by phosphoribosylaminoimidazolecarboxamide formyltransferase / IMP cyclohydrolase: Mic7113_0742.
IMP <=> Xanthosine 5'-phosphate. IMP + NAD+ + H2O <=> Xanthosine 5'-phosphate + NADH + H+ (R01130, EC 1.1.1.205). Catalysed by IMP dehydrogenase: Mic7113_0241.
Xanthosine 5'-phosphate <=> Xanthosine. Xanthosine 5'-phosphate + H2O <=> Xanthosine + Orthophosphate (R02719, EC 3.1.3.5). Catalysed by 5'/3'-nucleotidase: Mic7113_2870, Mic7113_4213.
L-Asparagine <=> L-Aspartate. L-Asparagine + H2O <=> L-Aspartate + Ammonia (R00485, EC 3.5.1.1). Catalysed by L-asparaginase: Mic7113_3530; L-asparaginase / beta-aspartyl-peptidase: Mic7113_1817.
Sulfate <=> Adenylyl sulfate. ATP + Sulfate <=> Diphosphate + Adenylyl sulfate (R00529, EC 2.7.7.4). Catalysed by sulfate adenylyltransferase: Mic7113_3419.
L-Asparagine <=> L-Aspartate. ATP + L-Aspartate + L-Glutamine + H2O <=> AMP + Diphosphate + L-Asparagine + L-Glutamate (R00578, EC 6.3.5.4). Catalysed by asparagine synthase (glutamine-hydrolysing): Mic7113_5052, Mic7113_5255, Mic7113_6673.
(S)-Lactate <=> Pyruvate. (S)-Lactate + NAD+ <=> Pyruvate + NADH + H+ (R00703, EC 1.1.1.27). Catalysed by L-lactate dehydrogenase: Mic7113_1479.
Ethanol <=> Acetaldehyde. Ethanol + NAD+ <=> Acetaldehyde + NADH + H+ (R00754, EC 1.1.1.1). Catalysed by S-(hydroxymethyl)glutathione dehydrogenase / alcohol dehydrogenase: Mic7113_4519; acetaldehyde dehydrogenase / alcohol dehydrogenase: Mic7113_1337.
5-Phosphoribosylamine <=> 5-Phospho-alpha-D-ribose 1-diphosphate. 5-Phosphoribosylamine + Diphosphate + L-Glutamate <=> L-Glutamine + 5-Phospho-alpha-D-ribose 1-diphosphate + H2O (R01072, EC 2.4.2.14). Catalysed by amidophosphoribosyltransferase: Mic7113_2859.
L-Leucine <=> 4-Methyl-2-oxopentanoate. L-Leucine + 2-Oxoglutarate <=> 4-Methyl-2-oxopentanoate + L-Glutamate (R01090, EC 2.6.1.42). Catalysed by branched-chain amino acid aminotransferase: Mic7113_0702, Mic7113_3518.
beta-D-Glucose <=> beta-D-Glucose 6-phosphate. ATP + beta-D-Glucose <=> ADP + beta-D-Glucose 6-phosphate (R01600, EC 2.7.1.2). Catalysed by glucokinase: Mic7113_6250; glucokinase: Mic7113_5046.
beta-D-Glucose <=> beta-D-Glucose 6-phosphate. Polyphosphate + beta-D-Glucose <=> Polyphosphate + beta-D-Glucose 6-phosphate (R02187, EC 2.7.1.63). Catalysed by polyphosphate glucokinase: Mic7113_5177.
Apo-[acyl-carrier protein] <=> Acyl-carrier protein. CoA + Apo-[acyl-carrier protein] <=> Adenosine 3',5'-bisphosphate + Acyl-carrier protein (R01625, EC 2.7.8.7). Catalysed by holo-[acyl-carrier protein] synthase: Mic7113_1757, Mic7113_1760.
alpha-D-Glucose <=> alpha-D-Glucose 6-phosphate. ATP + alpha-D-Glucose <=> ADP + alpha-D-Glucose 6-phosphate (R01786, EC 2.7.1.2). Catalysed by glucokinase: Mic7113_6250; glucokinase: Mic7113_5046.
alpha-D-Glucose <=> alpha-D-Glucose 6-phosphate. Polyphosphate + alpha-D-Glucose <=> Polyphosphate + alpha-D-Glucose 6-phosphate (R02189, EC 2.7.1.63). Catalysed by polyphosphate glucokinase: Mic7113_5177.
N-Acetylornithine <=> N-Acetyl-L-glutamate 5-semialdehyde. N-Acetylornithine + 2-Oxoglutarate <=> N-Acetyl-L-glutamate 5-semialdehyde + L-Glutamate (R02283, EC 2.6.1.11). Catalysed by acetylornithine/N-succinyldiaminopimelate aminotransferase: Mic7113_6137.
Bilirubin <=> Biliverdin. Bilirubin + NAD+ <=> Biliverdin + NADH + H+ (R02391, EC 1.3.1.24). Catalysed by biliverdin reductase: Mic7113_3639.
Bilirubin <=> Biliverdin. Bilirubin + NADP+ <=> Biliverdin + NADPH + H+ (R02393, EC 1.3.1.24). Catalysed by biliverdin reductase: Mic7113_3639.
Prunasin <=> Mandelonitrile. Prunasin + H2O <=> Mandelonitrile + D-Glucose (R02558, EC 3.2.1.21). Catalysed by beta-glucosidase: Mic7113_5195, Mic7113_6374.
Prunasin <=> Amygdalin. Prunasin + D-Glucose <=> Amygdalin + H2O (R02985, EC 3.2.1.21). Catalysed by beta-glucosidase: Mic7113_5195, Mic7113_6374.
5-Phosphoribosylamine <=> 5'-Phosphoribosylglycinamide. ATP + 5-Phosphoribosylamine + Glycine <=> ADP + Orthophosphate + 5'-Phosphoribosylglycinamide (R04144, EC 6.3.4.13). Catalysed by phosphoribosylamine---glycine ligase: Mic7113_6200.
5'-Phosphoribosylglycinamide <=> 5'-Phosphoribosyl-N-formylglycinamide. 10-Formyltetrahydrofolate + 5'-Phosphoribosylglycinamide <=> Tetrahydrofolate + 5'-Phosphoribosyl-N-formylglycinamide (R04325, EC 2.1.2.2). Catalysed by phosphoribosylglycinamide formyltransferase 1: Mic7113_3255.
5'-Phosphoribosyl-N-formylglycinamide <=> 2-(Formamido)-N1-(5'-phosphoribosyl)acetamidine. ATP + 5'-Phosphoribosyl-N-formylglycinamide + L-Glutamine + H2O <=> ADP + Orthophosphate + 2-(Formamido)-N1-(5'-phosphoribosyl)acetamidine + L-Glutamate (R04463, EC 6.3.5.3). Catalysed by phosphoribosylformylglycinamidine synthase subunit PurS: Mic7113_1342; phosphoribosylformylglycinamidine synthase subunit PurQ / glutaminase: Mic7113_1343; phosphoribosylformylglycinamidine synthase subunit PurL: Mic7113_2860.
2-(Formamido)-N1-(5'-phosphoribosyl)acetamidine <=> Aminoimidazole ribotide. ATP + 2-(Formamido)-N1-(5'-phosphoribosyl)acetamidine <=> ADP + Orthophosphate + Aminoimidazole ribotide (R04208, EC 6.3.3.1). Catalysed by phosphoribosylformylglycinamidine cyclo-ligase: Mic7113_0471.
Aminoimidazole ribotide <=> 5-Carboxyamino-1-(5-phospho-D-ribosyl)imidazole. ATP + Aminoimidazole ribotide + HCO3- <=> ADP + Orthophosphate + 5-Carboxyamino-1-(5-phospho-D-ribosyl)imidazole (R07404, EC 6.3.4.18). Catalysed by 5-(carboxyamino)imidazole ribonucleotide synthase: Mic7113_1178.
5-Carboxyamino-1-(5-phospho-D-ribosyl)imidazole <=> 1-(5-Phospho-D-ribosyl)-5-amino-4-imidazolecarboxylate (R07405, EC 5.4.99.18). Catalysed by 5-(carboxyamino)imidazole ribonucleotide mutase: Mic7113_5006.
1-(5-Phospho-D-ribosyl)-5-amino-4-imidazolecarboxylate <=> 1-(5'-Phosphoribosyl)-5-amino-4-(N-succinocarboxamide)-imidazole. ATP + 1-(5-Phospho-D-ribosyl)-5-amino-4-imidazolecarboxylate + L-Aspartate <=> ADP + Orthophosphate + 1-(5'-Phosphoribosyl)-5-amino-4-(N-succinocarboxamide)-imidazole (R04591, EC 6.3.2.6). Catalysed by phosphoribosylaminoimidazole-succinocarboxamide synthase: Mic7113_5210.
1-(5'-Phosphoribosyl)-5-amino-4-(N-succinocarboxamide)-imidazole <=> 1-(5'-Phosphoribosyl)-5-amino-4-imidazolecarboxamide. 1-(5'-Phosphoribosyl)-5-amino-4-(N-succinocarboxamide)-imidazole <=> Fumarate + 1-(5'-Phosphoribosyl)-5-amino-4-imidazolecarboxamide (R04559, EC 4.3.2.2). Catalysed by adenylosuccinate lyase: Mic7113_1462.
1-(5'-Phosphoribosyl)-5-amino-4-imidazolecarboxamide <=> 1-(5'-Phosphoribosyl)-5-formamido-4-imidazolecarboxamide. 10-Formyltetrahydrofolate + 1-(5'-Phosphoribosyl)-5-amino-4-imidazolecarboxamide <=> Tetrahydrofolate + 1-(5'-Phosphoribosyl)-5-formamido-4-imidazolecarboxamide (R04560, EC 2.1.2.3). Catalysed by phosphoribosylaminoimidazolecarboxamide formyltransferase / IMP cyclohydrolase: Mic7113_0742.
5'-Phosphoribosylglycinamide <=> 5'-Phosphoribosyl-N-formylglycinamide. Formate + ATP + 5'-Phosphoribosylglycinamide <=> ADP + Orthophosphate + 5'-Phosphoribosyl-N-formylglycinamide (R06974, EC 6.3.1.21). Catalysed by phosphoribosylglycinamide formyltransferase 2: Mic7113_5203.
Chlorophyllide <=> Protochlorophyllide. Chlorophyllide + NADP+ <=> Protochlorophyllide + NADPH + H+ (R03845, EC 1.3.1.33). Catalysed by protochlorophyllide reductase: Mic7113_2909.
Chlorophyllide <=> Protochlorophyllide. Chlorophyllide + Oxidized ferredoxin + 2 ADP + 2 Orthophosphate <=> Protochlorophyllide + Reduced ferredoxin + 2 ATP + 2 H2O (R06282, EC 1.3.7.7). Catalysed by light-independent protochlorophyllide reductase subunit L: Mic7113_2554; light-independent protochlorophyllide reductase subunit N: Mic7113_2553; light-independent protochlorophyllide reductase subunit B: Mic7113_4690.
Chlorophyllide <=> Chlorophyll a. Chlorophyllide + Phytyl diphosphate <=> Chlorophyll a + Diphosphate (R06284, EC 2.5.1.62). Catalysed by chlorophyll/bacteriochlorophyll a synthase: Mic7113_5247.
Chlorophyllide b <=> Chlorophyll b. Chlorophyllide b + Phytyl diphosphate <=> Chlorophyll b + Diphosphate (R09067, EC 2.5.1.62). Catalysed by chlorophyll/bacteriochlorophyll a synthase: Mic7113_5247.
Bacteriochlorophyllide a <=> Geranylgeranyl bacteriochlorophyllide a. Geranylgeranyl diphosphate + Bacteriochlorophyllide a <=> Geranylgeranyl bacteriochlorophyllide a + Diphosphate (R11514, EC 2.5.1.133). Catalysed by chlorophyll/bacteriochlorophyll a synthase: Mic7113_5247.
Divinyl chlorophyllide a <=> Divinylprotochlorophyllide. Divinyl chlorophyllide a + NADP+ <=> Divinylprotochlorophyllide + NADPH + H+ (R06286, EC 1.3.1.33). Catalysed by protochlorophyllide reductase: Mic7113_2909.
Diplopterol <=> Squalene. Squalene + H2O <=> Diplopterol (R07323, EC 4.2.1.129). Catalysed by squalene-hopene/tetraprenyl-beta-curcumene cyclase: Mic7113_5949.
Bacteriochlorophyll a <=> Geranylgeranyl bacteriochlorophyllide a. Bacteriochlorophyll a + 3 NADP+ <=> Geranylgeranyl bacteriochlorophyllide a + 3 NADPH + 3 H+ (R11226, EC 1.3.1.111). Catalysed by geranylgeranyl diphosphate/geranylgeranyl-bacteriochlorophyllide a reductase: Mic7113_4883.
UDP-glucose <=> D-Glucose 1-phosphate. UTP + D-Glucose 1-phosphate <=> Diphosphate + UDP-glucose (R00289, EC 2.7.7.9). Catalysed by UTP--glucose-1-phosphate uridylyltransferase: Mic7113_5580.
D-Fructose <=> D-Fructose 6-phosphate. ATP + D-Fructose <=> ADP + D-Fructose 6-phosphate (R00760, EC 2.7.1.4). Catalysed by fructokinase: Mic7113_1523.
UDP-glucose <=> Sucrose 6'-phosphate. UDP-glucose + D-Fructose 6-phosphate <=> UDP + Sucrose 6'-phosphate (R00766, EC 2.4.1.14). Catalysed by sucrose-phosphate synthase: Mic7113_0591.
Sucrose 6'-phosphate <=> Sucrose. Sucrose 6'-phosphate + H2O <=> Sucrose + Orthophosphate (R00805, EC 3.1.3.24). Catalysed by sucrose-6-phosphatase: Mic7113_1367.
Sucrose <=> D-Fructose. Sucrose + H2O <=> D-Fructose + D-Glucose (R00801, EC 3.2.1.20). Catalysed by alpha-glucosidase: Mic7113_1868, Mic7113_6044.
Sucrose <=> UDP-glucose. UDP-glucose + D-Fructose <=> UDP + Sucrose (R00806, EC 2.4.1.13). Catalysed by sucrose synthase: Mic7113_2737, Mic7113_3751.
Links UDP-glucose and UDP-6-sulfoquinovose. UDP-glucose + Sulfite <=> UDP-6-sulfoquinovose + H2O (R05775, EC 3.13.1.1). Catalysed by UDP-sulfoquinovose synthase: Mic7113_5095.
Prephytoene diphosphate <=> all-trans-Phytoene + Diphosphate (R07270, EC 2.5.1.32). Catalysed by 15-cis-phytoene synthase: Mic7113_2704.
Enzyme N6-(dihydrolipoyl)lysine + NAD+ <=> Enzyme N6-(lipoyl)lysine + NADH + H+ (R07618, EC 1.8.1.4). Catalysed by dihydrolipoyl dehydrogenase: Mic7113_5694.

Other genes on the map
Mic7113_5682: nitric oxide synthase, oxygenase domain protein [K00491; EC 1.14.14.47]
Mic7113_3694: phosphate:acyl-(acyl carrier protein) acyltransferase [K03621; EC 2.3.1.274]

Name of this pathway: Biosynthesis of secondary metabolites - Allocoleopsis franciscana
KEGG pathway mic01110

Modules complete in this genome
Lysine biosynthesis, DAP aminotransferase pathway, aspartate => lysine (M00527)
Tocopherol/tocotorienol biosynthesis, homogentisate + phytyl/geranylgeranyl-PP => tocopherol/tocotorienol (M00112)
Valine/isoleucine biosynthesis, pyruvate => valine / 2-oxobutanoate => isoleucine (M00019)
Cysteine biosynthesis, serine => cysteine (M00021)
Tryptophan biosynthesis, chorismate => tryptophan (M00023)
C10-C20 isoprenoid biosynthesis, bacteria (M00364)
Threonine biosynthesis, aspartate => homoserine => threonine (M00018)
Heme biosynthesis, plants and bacteria, glutamate => heme (M00121)
C5 isoprenoid biosynthesis, non-mevalonate pathway (M00096)
Lycopene biosynthesis, geranylgeranyl-PP => lycopene (M00097)
Trehalose biosynthesis, D-glucose-1P => trehalose (M00565)
Leucine biosynthesis, 2-oxoisovalerate => 2-oxoisocaproate (M00432)
dTDP-L-Rha biosynthesis, Glc-1P => dTDP-L-Rha (M00793)
Phylloquinone biosynthesis, chorismate (+ phytyl-PP) => phylloquinol (M00932)
Ornithine-ammonia cycle (M00978)
Zeaxanthin biosynthesis, lycopene => beta-carotene => zeaxanthin (M01045)

Related pathways
Glycolysis / Gluconeogenesis; Citrate cycle (TCA cycle); Pentose phosphate pathway; Ascorbate and aldarate metabolism; Mycolic acid biosynthesis; Steroid biosynthesis; Ubiquinone and other terpenoid-quinone biosynthesis; Arginine biosynthesis; Purine metabolism; Alanine, aspartate and glutamate metabolism; Glycine, serine and threonine metabolism; Monobactam biosynthesis; Cysteine and methionine metabolism; Valine, leucine and isoleucine degradation; Valine, leucine and isoleucine biosynthesis; Lysine biosynthesis; Penicillin and cephalosporin biosynthesis; Carbapenem biosynthesis; Histidine metabolism; Tryptophan metabolism; Phenylalanine, tyrosine and tryptophan biosynthesis; Novobiocin biosynthesis; Cyanoamino acid metabolism; Starch and sucrose metabolism; Streptomycin biosynthesis; Polyketide sugar unit biosynthesis; Acarbose and validamycin biosynthesis; Glycerophospholipid metabolism; Glyoxylate and dicarboxylate metabolism; Butanoate metabolism; Riboflavin metabolism; Pantothenate and CoA biosynthesis; Porphyrin metabolism; Terpenoid backbone biosynthesis; Carotenoid biosynthesis; Sesquiterpenoid and triterpenoid biosynthesis; Biosynthesis of various plant secondary metabolites; Biosynthesis of siderophore group nonribosomal peptides; Biosynthesis of vancomycin group antibiotics
